# Fatty acid metabolism - Agrobacterium pusense IRBG74
KEGG pathway rir01212
Organism: Agrobacterium pusense IRBG74 (Prokaryotes > Bacteria > Alphaproteobacteria > Agrobacterium)
Genes are placed on KEGG's reference pathway by orthology. The organism may not use every step.
Only part of this genome's gene assignments is listed here.
Class: Pathway map

Fatty acid biosynthesis, elongation (module M00083, complete in this genome):
1) Acetyl-[acyl-carrier protein] + Malonyl-[acyl-carrier protein] => Acetoacetyl-[acp]. Acetyl-[acyl-carrier protein] + Malonyl-[acyl-carrier protein] <=> Acetoacetyl-[acp] + CO2 + Acyl-carrier protein (R04355, EC 2.3.1.179, 2.3.1.41). Catalysed by 3-oxoacyl-[acyl-carrier-protein] synthase I: fabB (BN877_I0148); 3-oxoacyl-[acyl-carrier-protein] synthase II: fabF1 (BN877_I1086), fabF2 (BN877_I1561), fabF3 (BN877_I1562).
2) Acetoacetyl-[acp] => (3R)-3-Hydroxybutanoyl-[acyl-carrier protein]. (3R)-3-Hydroxybutanoyl-[acyl-carrier protein] + NADP+ <=> Acetoacetyl-[acp] + NADPH + H+ (R04533, EC 1.1.1.100). Catalysed by 3-oxoacyl-[acyl-carrier protein] reductase: BN877_I0976, fabG1 (BN877_I1083), BN877_I2620, BN877_I2628, fabG2 (BN877_II0823), BN877_II0930, BN877_p0081, BN877_p0084, BN877_p0625.
3) (3R)-3-Hydroxybutanoyl-[acyl-carrier protein] => But-2-enoyl-[acyl-carrier protein]. (3R)-3-Hydroxybutanoyl-[acyl-carrier protein] <=> But-2-enoyl-[acyl-carrier protein] + H2O (R04428, EC 4.2.1.59). Catalysed by 3-hydroxyacyl-[acyl-carrier protein] dehydratase / trans-2-decenoyl-[acyl-carrier protein] isomerase: fabA (BN877_I0149); 3-hydroxyacyl-[acyl-carrier-protein] dehydratase: fabZ1 (BN877_I1369), fabZ2 (BN877_I1564).
4) But-2-enoyl-[acyl-carrier protein] => Butyryl-[acp]. Butyryl-[acp] + NAD+ <=> But-2-enoyl-[acyl-carrier protein] + NADH + H+ (R04429, EC 1.3.1.9). Catalysed by enoyl-[acyl-carrier protein] reductase I: fabI1 (BN877_I0147), fabI2 (BN877_I0733). Alternatively: Butyryl-[acp] + NADP+ <=> But-2-enoyl-[acyl-carrier protein] + NADPH + H+ (R04430, EC 1.3.1.10). Catalysed by enoyl-[acyl-carrier protein] reductase I: fabI1, fabI2.
5) Butyryl-[acp] + Malonyl-[acyl-carrier protein] => 3-Oxohexanoyl-[acp]. Butyryl-[acp] + Malonyl-[acyl-carrier protein] <=> 3-Oxohexanoyl-[acp] + CO2 + Acyl-carrier protein (R04952, EC 2.3.1.179, 2.3.1.41). Catalysed by 3-oxoacyl-[acyl-carrier-protein] synthase I: fabB; 3-oxoacyl-[acyl-carrier-protein] synthase II: fabF1, fabF2, fabF3.
6) 3-Oxohexanoyl-[acp] => (3R)-3-Hydroxyhexanoyl-[acyl-carrier protein]. (3R)-3-Hydroxyhexanoyl-[acyl-carrier protein] + NADP+ <=> 3-Oxohexanoyl-[acp] + NADPH + H+ (R04953, EC 1.1.1.100). Catalysed by 3-oxoacyl-[acyl-carrier protein] reductase: BN877_I0976, fabG1, BN877_I2620, BN877_I2628, fabG2, BN877_II0930, BN877_p0081, BN877_p0084, BN877_p0625.
7) (3R)-3-Hydroxyhexanoyl-[acyl-carrier protein] => trans-Hex-2-enoyl-[acp]. (3R)-3-Hydroxyhexanoyl-[acyl-carrier protein] <=> trans-Hex-2-enoyl-[acp] + H2O (R04954, EC 4.2.1.59). Catalysed by 3-hydroxyacyl-[acyl-carrier protein] dehydratase / trans-2-decenoyl-[acyl-carrier protein] isomerase: fabA; 3-hydroxyacyl-[acyl-carrier-protein] dehydratase: fabZ1, fabZ2.
8) trans-Hex-2-enoyl-[acp] => Hexanoyl-[acp]. Hexanoyl-[acp] + NAD+ <=> trans-Hex-2-enoyl-[acp] + NADH + H+ (R04955, EC 1.3.1.9). Catalysed by enoyl-[acyl-carrier protein] reductase I: fabI1, fabI2. Alternatively: Hexanoyl-[acp] + NADP+ <=> trans-Hex-2-enoyl-[acp] + NADPH + H+ (R04956, EC 1.3.1.10). Catalysed by enoyl-[acyl-carrier protein] reductase I: fabI1, fabI2.
9) Hexanoyl-[acp] + Malonyl-[acyl-carrier protein] => 3-Oxooctanoyl-[acp]. Hexanoyl-[acp] + Malonyl-[acyl-carrier protein] <=> 3-Oxooctanoyl-[acp] + CO2 + Acyl-carrier protein (R04957, EC 2.3.1.179, 2.3.1.41). Catalysed by 3-oxoacyl-[acyl-carrier-protein] synthase I: fabB; 3-oxoacyl-[acyl-carrier-protein] synthase II: fabF1, fabF2, fabF3.
10) 3-Oxooctanoyl-[acp] => (3R)-3-Hydroxyoctanoyl-[acyl-carrier protein]. (3R)-3-Hydroxyoctanoyl-[acyl-carrier protein] + NADP+ <=> 3-Oxooctanoyl-[acp] + NADPH + H+ (R04536, EC 1.1.1.100). Catalysed by 3-oxoacyl-[acyl-carrier protein] reductase: BN877_I0976, fabG1, BN877_I2620, BN877_I2628, fabG2, BN877_II0930, BN877_p0081, BN877_p0084, BN877_p0625.
11) (3R)-3-Hydroxyoctanoyl-[acyl-carrier protein] => trans-Oct-2-enoyl-[acp]. (3R)-3-Hydroxyoctanoyl-[acyl-carrier protein] <=> trans-Oct-2-enoyl-[acp] + H2O (R04537, EC 4.2.1.59). Catalysed by 3-hydroxyacyl-[acyl-carrier protein] dehydratase / trans-2-decenoyl-[acyl-carrier protein] isomerase: fabA; 3-hydroxyacyl-[acyl-carrier-protein] dehydratase: fabZ1, fabZ2.
12) trans-Oct-2-enoyl-[acp] => Octanoyl-[acp]. Octanoyl-[acp] + NAD+ <=> trans-Oct-2-enoyl-[acp] + NADH + H+ (R04958, EC 1.3.1.9). Catalysed by enoyl-[acyl-carrier protein] reductase I: fabI1, fabI2. Alternatively: Octanoyl-[acp] + NADP+ <=> trans-Oct-2-enoyl-[acp] + NADPH + H+ (R04959, EC 1.3.1.10). Catalysed by enoyl-[acyl-carrier protein] reductase I: fabI1, fabI2.
13) Octanoyl-[acp] + Malonyl-[acyl-carrier protein] => 3-Oxodecanoyl-[acp]. Octanoyl-[acp] + Malonyl-[acyl-carrier protein] <=> 3-Oxodecanoyl-[acp] + CO2 + Acyl-carrier protein (R04960, EC 2.3.1.179, 2.3.1.41). Catalysed by 3-oxoacyl-[acyl-carrier-protein] synthase I: fabB; 3-oxoacyl-[acyl-carrier-protein] synthase II: fabF1, fabF2, fabF3.
14) 3-Oxodecanoyl-[acp] => (3R)-3-Hydroxydecanoyl-[acyl-carrier protein]. (3R)-3-Hydroxydecanoyl-[acyl-carrier protein] + NADP+ <=> 3-Oxodecanoyl-[acp] + NADPH (R04534, EC 1.1.1.100). Catalysed by 3-oxoacyl-[acyl-carrier protein] reductase: BN877_I0976, fabG1, BN877_I2620, BN877_I2628, fabG2, BN877_II0930, BN877_p0081, BN877_p0084, BN877_p0625.
15) (3R)-3-Hydroxydecanoyl-[acyl-carrier protein] => trans-Dec-2-enoyl-[acp]. (3R)-3-Hydroxydecanoyl-[acyl-carrier protein] <=> trans-Dec-2-enoyl-[acp] + H2O (R04535, EC 4.2.1.59). Catalysed by 3-hydroxyacyl-[acyl-carrier protein] dehydratase / trans-2-decenoyl-[acyl-carrier protein] isomerase: fabA; 3-hydroxyacyl-[acyl-carrier-protein] dehydratase: fabZ1, fabZ2.
16) trans-Dec-2-enoyl-[acp] => Decanoyl-[acp]. Decanoyl-[acp] + NAD+ <=> trans-Dec-2-enoyl-[acp] + NADH + H+ (R04961, EC 1.3.1.9). Catalysed by enoyl-[acyl-carrier protein] reductase I: fabI1, fabI2. Alternatively: Decanoyl-[acp] + NADP+ <=> trans-Dec-2-enoyl-[acp] + NADPH + H+ (R04962, EC 1.3.1.10). Catalysed by enoyl-[acyl-carrier protein] reductase I: fabI1, fabI2.
17) Decanoyl-[acp] + Malonyl-[acyl-carrier protein] => 3-Oxododecanoyl-[acp]. Decanoyl-[acp] + Malonyl-[acyl-carrier protein] <=> 3-Oxododecanoyl-[acp] + CO2 + Acyl-carrier protein (R04963, EC 2.3.1.179, 2.3.1.41). Catalysed by 3-oxoacyl-[acyl-carrier-protein] synthase I: fabB; 3-oxoacyl-[acyl-carrier-protein] synthase II: fabF1, fabF2, fabF3.
18) 3-Oxododecanoyl-[acp] => (3R)-3-Hydroxydodecanoyl-[acyl-carrier protein]. (3R)-3-Hydroxydodecanoyl-[acyl-carrier protein] + NADP+ <=> 3-Oxododecanoyl-[acp] + NADPH + H+ (R04964, EC 1.1.1.100). Catalysed by 3-oxoacyl-[acyl-carrier protein] reductase: BN877_I0976, fabG1, BN877_I2620, BN877_I2628, fabG2, BN877_II0930, BN877_p0081, BN877_p0084, BN877_p0625.
19) (3R)-3-Hydroxydodecanoyl-[acyl-carrier protein] => trans-Dodec-2-enoyl-[acp]. (3R)-3-Hydroxydodecanoyl-[acyl-carrier protein] <=> trans-Dodec-2-enoyl-[acp] + H2O (R04965, EC 4.2.1.59). Catalysed by 3-hydroxyacyl-[acyl-carrier protein] dehydratase / trans-2-decenoyl-[acyl-carrier protein] isomerase: fabA; 3-hydroxyacyl-[acyl-carrier-protein] dehydratase: fabZ1, fabZ2.
20) trans-Dodec-2-enoyl-[acp] => Dodecanoyl-[acyl-carrier protein]. Dodecanoyl-[acyl-carrier protein] + NAD+ <=> trans-Dodec-2-enoyl-[acp] + NADH + H+ (R04724, EC 1.3.1.9). Catalysed by enoyl-[acyl-carrier protein] reductase I: fabI1, fabI2. Alternatively: Dodecanoyl-[acyl-carrier protein] + NADP+ <=> trans-Dodec-2-enoyl-[acp] + NADPH + H+ (R04725, EC 1.3.1.10). Catalysed by enoyl-[acyl-carrier protein] reductase I: fabI1, fabI2.
21) Dodecanoyl-[acyl-carrier protein] + Malonyl-[acyl-carrier protein] => 3-Oxotetradecanoyl-[acp]. Dodecanoyl-[acyl-carrier protein] + Malonyl-[acyl-carrier protein] <=> 3-Oxotetradecanoyl-[acp] + CO2 + Acyl-carrier protein (R04726, EC 2.3.1.179, 2.3.1.41). Catalysed by 3-oxoacyl-[acyl-carrier-protein] synthase I: fabB; 3-oxoacyl-[acyl-carrier-protein] synthase II: fabF1, fabF2, fabF3.
22) 3-Oxotetradecanoyl-[acp] => (3R)-3-Hydroxytetradecanoyl-[acyl-carrier protein]. (3R)-3-Hydroxytetradecanoyl-[acyl-carrier protein] + NADP+ <=> 3-Oxotetradecanoyl-[acp] + NADPH + H+ (R04566, EC 1.1.1.100). Catalysed by 3-oxoacyl-[acyl-carrier protein] reductase: BN877_I0976, fabG1, BN877_I2620, BN877_I2628, fabG2, BN877_II0930, BN877_p0081, BN877_p0084, BN877_p0625.
23) (3R)-3-Hydroxytetradecanoyl-[acyl-carrier protein] => trans-Tetradec-2-enoyl-[acp]. (3R)-3-Hydroxytetradecanoyl-[acyl-carrier protein] <=> trans-Tetradec-2-enoyl-[acp] + H2O (R04568, EC 4.2.1.59). Catalysed by 3-hydroxyacyl-[acyl-carrier protein] dehydratase / trans-2-decenoyl-[acyl-carrier protein] isomerase: fabA; 3-hydroxyacyl-[acyl-carrier-protein] dehydratase: fabZ1, fabZ2.
24) trans-Tetradec-2-enoyl-[acp] => Tetradecanoyl-[acp]. Tetradecanoyl-[acp] + NAD+ <=> trans-Tetradec-2-enoyl-[acp] + NADH + H+ (R04966, EC 1.3.1.9). Catalysed by enoyl-[acyl-carrier protein] reductase I: fabI1, fabI2. Alternatively: Tetradecanoyl-[acp] + NADP+ <=> trans-Tetradec-2-enoyl-[acp] + NADPH + H+ (R04967, EC 1.3.1.10). Catalysed by enoyl-[acyl-carrier protein] reductase I: fabI1, fabI2.
25) Tetradecanoyl-[acp] + Malonyl-[acyl-carrier protein] => 3-Oxohexadecanoyl-[acp]. Tetradecanoyl-[acp] + Malonyl-[acyl-carrier protein] <=> 3-Oxohexadecanoyl-[acp] + CO2 + Acyl-carrier protein (R04968, EC 2.3.1.179, 2.3.1.41). Catalysed by 3-oxoacyl-[acyl-carrier-protein] synthase I: fabB; 3-oxoacyl-[acyl-carrier-protein] synthase II: fabF1, fabF2, fabF3.
26) 3-Oxohexadecanoyl-[acp] => (3R)-3-Hydroxypalmitoyl-[acyl-carrier protein]. (3R)-3-Hydroxypalmitoyl-[acyl-carrier protein] + NADP+ <=> 3-Oxohexadecanoyl-[acp] + NADPH + H+ (R04543, EC 1.1.1.100). Catalysed by 3-oxoacyl-[acyl-carrier protein] reductase: BN877_I0976, fabG1, BN877_I2620, BN877_I2628, fabG2, BN877_II0930, BN877_p0081, BN877_p0084, BN877_p0625.
27) (3R)-3-Hydroxypalmitoyl-[acyl-carrier protein] => trans-Hexadec-2-enoyl-[acp]. (3R)-3-Hydroxypalmitoyl-[acyl-carrier protein] <=> trans-Hexadec-2-enoyl-[acp] + H2O (R04544, EC 4.2.1.59). Catalysed by 3-hydroxyacyl-[acyl-carrier protein] dehydratase / trans-2-decenoyl-[acyl-carrier protein] isomerase: fabA; 3-hydroxyacyl-[acyl-carrier-protein] dehydratase: fabZ1, fabZ2.
28) trans-Hexadec-2-enoyl-[acp] => Hexadecanoyl-[acp]. Hexadecanoyl-[acp] + NAD+ <=> trans-Hexadec-2-enoyl-[acp] + NADH + H+ (R04969, EC 1.3.1.9). Catalysed by enoyl-[acyl-carrier protein] reductase I: fabI1, fabI2. Alternatively: Hexadecanoyl-[acp] + NADP+ <=> trans-Hexadec-2-enoyl-[acp] + NADPH + H+ (R04970, EC 1.3.1.10). Catalysed by enoyl-[acyl-carrier protein] reductase I: fabI1, fabI2.

Fatty acid biosynthesis, initiation (module M00082, complete in this genome):
1) Acetyl-CoA => Malonyl-CoA. ATP + Acetyl-CoA + HCO3- <=> ADP + Orthophosphate + Malonyl-CoA (R00742, EC 6.4.1.2). Catalysed by acetyl-CoA carboxylase, biotin carboxylase subunit: accC1 (BN877_I1310), accC2 (BN877_II1313); acetyl-CoA carboxylase carboxyl transferase subunit alpha: accA (BN877_II0635); acetyl-CoA carboxylase carboxyl transferase subunit beta: accD (BN877_I0021); acetyl-CoA carboxylase biotin carboxyl carrier protein: accB1 (BN877_I1311), accB2 (BN877_II1312); acetyl-CoA/propionyl-CoA/long-chain acyl-CoA carboxylase, biotin carboxylase, biotin carboxyl carrier protein: bccA (BN877_II0986).
2) Malonyl-CoA => Malonyl-[acyl-carrier protein]. Malonyl-CoA + Acyl-carrier protein <=> CoA + Malonyl-[acyl-carrier protein] (R01626, EC 2.3.1.39). Catalysed by [acyl-carrier-protein] S-malonyltransferase: fabD (BN877_I1082).
3) From the substrate of step 1: Acetyl-CoA => Acetyl-[acyl-carrier protein]. Reaction R01624.
4) Acetyl-[acyl-carrier protein] + Malonyl-[acyl-carrier protein] => Acetoacetyl-[acp]. Reaction R04355 (fabB, fabF1, fabF2, fabF3), as in step 1 of module M00083.
Alternative to steps 3-4: Acetyl-CoA + Malonyl-[acyl-carrier protein] => Acetoacetyl-[acp]. Acetyl-CoA + Malonyl-[acyl-carrier protein] <=> Acetoacetyl-[acp] + CoA + CO2 (R10707, EC 2.3.1.180). Catalysed by 3-oxoacyl-[acyl-carrier-protein] synthase III: fabH1 (BN877_I1173), fabH2 (BN877_II1130).

beta-Oxidation (module M00087, partly present):
1) Palmitoyl-CoA => trans-Hexadec-2-enoyl-CoA. Palmitoyl-CoA + FAD <=> trans-Hexadec-2-enoyl-CoA + FADH2 (R01279, EC 1.3.8.7). Catalysed by acyl-CoA dehydrogenase: BN877_I2657.
2) trans-Hexadec-2-enoyl-CoA <=> (S)-3-Hydroxyhexadecanoyl-CoA. (S)-3-Hydroxyhexadecanoyl-CoA <=> trans-Hexadec-2-enoyl-CoA + H2O (R04738, EC 4.2.1.17). Catalysed by enoyl-CoA hydratase: BN877_I0322; 3-hydroxyacyl-CoA dehydrogenase / enoyl-CoA hydratase / 3-hydroxybutyryl-CoA epimerase: fadB (BN877_I0480).
3) (S)-3-Hydroxyhexadecanoyl-CoA <=> 3-Oxopalmitoyl-CoA. (S)-3-Hydroxyhexadecanoyl-CoA + NAD+ <=> 3-Oxopalmitoyl-CoA + NADH + H+ (R04737, EC 1.1.1.35). Catalysed by 3-hydroxyacyl-CoA dehydrogenase / enoyl-CoA hydratase / 3-hydroxybutyryl-CoA epimerase: fadB.
4) 3-Oxopalmitoyl-CoA <=> Tetradecanoyl-CoA + Acetyl-CoA. Reaction R03991.
5) Tetradecanoyl-CoA => trans-Tetradec-2-enoyl-CoA. Tetradecanoyl-CoA + FAD <=> trans-Tetradec-2-enoyl-CoA + FADH2 (R03990, EC 1.3.8.7). Catalysed by acyl-CoA dehydrogenase: BN877_I2657.
6) trans-Tetradec-2-enoyl-CoA <=> (S)-3-Hydroxytetradecanoyl-CoA. (S)-3-Hydroxytetradecanoyl-CoA <=> trans-Tetradec-2-enoyl-CoA + H2O (R04740, EC 4.2.1.17). Catalysed by enoyl-CoA hydratase: BN877_I0322; 3-hydroxyacyl-CoA dehydrogenase / enoyl-CoA hydratase / 3-hydroxybutyryl-CoA epimerase: fadB.
7) (S)-3-Hydroxytetradecanoyl-CoA <=> 3-Oxotetradecanoyl-CoA. (S)-3-Hydroxytetradecanoyl-CoA + NAD+ <=> 3-Oxotetradecanoyl-CoA + NADH (R04739, EC 1.1.1.35). Catalysed by 3-hydroxyacyl-CoA dehydrogenase / enoyl-CoA hydratase / 3-hydroxybutyryl-CoA epimerase: fadB.
8) 3-Oxotetradecanoyl-CoA <=> Lauroyl-CoA + Acetyl-CoA. Reaction R03858.
9) Lauroyl-CoA => 2-trans-Dodecenoyl-CoA. Lauroyl-CoA + FAD <=> 2-trans-Dodecenoyl-CoA + FADH2 (R03857, EC 1.3.8.7). Catalysed by acyl-CoA dehydrogenase: BN877_I2657.
10) 2-trans-Dodecenoyl-CoA <=> (S)-3-Hydroxydodecanoyl-CoA. (S)-3-Hydroxydodecanoyl-CoA <=> 2-trans-Dodecenoyl-CoA + H2O (R04170, EC 4.2.1.17). Catalysed by enoyl-CoA hydratase: BN877_I0322; 3-hydroxyacyl-CoA dehydrogenase / enoyl-CoA hydratase / 3-hydroxybutyryl-CoA epimerase: fadB.
11) (S)-3-Hydroxydodecanoyl-CoA <=> 3-Oxododecanoyl-CoA. (S)-3-Hydroxydodecanoyl-CoA + NAD+ <=> 3-Oxododecanoyl-CoA + NADH + H+ (R04741, EC 1.1.1.35). Catalysed by 3-hydroxyacyl-CoA dehydrogenase / enoyl-CoA hydratase / 3-hydroxybutyryl-CoA epimerase: fadB.
12) 3-Oxododecanoyl-CoA <=> Decanoyl-CoA + Acetyl-CoA. Reaction R04742.
13) Decanoyl-CoA => trans-Dec-2-enoyl-CoA. Decanoyl-CoA + FAD <=> trans-Dec-2-enoyl-CoA + FADH2 (R04754, EC 1.3.8.7). Catalysed by acyl-CoA dehydrogenase: BN877_I2657.
14) trans-Dec-2-enoyl-CoA <=> (S)-Hydroxydecanoyl-CoA. (S)-Hydroxydecanoyl-CoA <=> trans-Dec-2-enoyl-CoA + H2O (R04744, EC 4.2.1.17). Catalysed by enoyl-CoA hydratase: BN877_I0322; 3-hydroxyacyl-CoA dehydrogenase / enoyl-CoA hydratase / 3-hydroxybutyryl-CoA epimerase: fadB.
15) (S)-Hydroxydecanoyl-CoA <=> 3-Oxodecanoyl-CoA. Reaction R04743.
16) 3-Oxodecanoyl-CoA <=> Octanoyl-CoA + Acetyl-CoA. Reaction R03778.
17) Octanoyl-CoA => trans-Oct-2-enoyl-CoA. Octanoyl-CoA + FAD <=> trans-Oct-2-enoyl-CoA + FADH2 (R03777, EC 1.3.8.7). Catalysed by acyl-CoA dehydrogenase: BN877_I2657.
18) trans-Oct-2-enoyl-CoA <=> (S)-3-Hydroxyoctanoyl-CoA. (S)-3-Hydroxyoctanoyl-CoA <=> trans-Oct-2-enoyl-CoA + H2O (R04746, EC 4.2.1.17). Catalysed by enoyl-CoA hydratase: BN877_I0322; 3-hydroxyacyl-CoA dehydrogenase / enoyl-CoA hydratase / 3-hydroxybutyryl-CoA epimerase: fadB.
19) (S)-3-Hydroxyoctanoyl-CoA <=> 3-Oxooctanoyl-CoA. (S)-3-Hydroxyoctanoyl-CoA + NAD+ <=> 3-Oxooctanoyl-CoA + NADH + H+ (R04745, EC 1.1.1.35). Catalysed by 3-hydroxyacyl-CoA dehydrogenase / enoyl-CoA hydratase / 3-hydroxybutyryl-CoA epimerase: fadB.
20) 3-Oxooctanoyl-CoA <=> Hexanoyl-CoA + Acetyl-CoA. Reaction R04747.
21) Hexanoyl-CoA => trans-Hex-2-enoyl-CoA. Hexanoyl-CoA + FAD <=> trans-Hex-2-enoyl-CoA + FADH2 (R04751, EC 1.3.8.1, 1.3.8.7). Catalysed by butyryl-CoA dehydrogenase: mmgC (BN877_II0490); acyl-CoA dehydrogenase: BN877_I2657.
22) trans-Hex-2-enoyl-CoA <=> (S)-Hydroxyhexanoyl-CoA. (S)-Hydroxyhexanoyl-CoA <=> trans-Hex-2-enoyl-CoA + H2O (R04749, EC 4.2.1.17). Catalysed by enoyl-CoA hydratase: BN877_I0322; 3-hydroxyacyl-CoA dehydrogenase / enoyl-CoA hydratase / 3-hydroxybutyryl-CoA epimerase: fadB.
23) (S)-Hydroxyhexanoyl-CoA <=> 3-Oxohexanoyl-CoA. (S)-Hydroxyhexanoyl-CoA + NAD+ <=> 3-Oxohexanoyl-CoA + NADH + H+ (R04748, EC 1.1.1.35). Catalysed by 3-hydroxyacyl-CoA dehydrogenase / enoyl-CoA hydratase / 3-hydroxybutyryl-CoA epimerase: fadB.
24) 3-Oxohexanoyl-CoA <=> Butanoyl-CoA + Acetyl-CoA. Acetyl-CoA + Butanoyl-CoA <=> CoA + 3-Oxohexanoyl-CoA (R01177, EC 2.3.1.9). Catalysed by acetyl-CoA C-acetyltransferase: BN877_I0479, BN877_I2618, phbA (BN877_I2854).
25) Butanoyl-CoA <=> Crotonoyl-CoA. Butanoyl-CoA + FAD <=> FADH2 + Crotonoyl-CoA (R01175, EC 1.3.8.1, 1.3.8.7). Catalysed by butyryl-CoA dehydrogenase: mmgC; acyl-CoA dehydrogenase: BN877_I2657.
26) Crotonoyl-CoA <=> (S)-3-Hydroxybutanoyl-CoA. (S)-3-Hydroxybutanoyl-CoA <=> Crotonoyl-CoA + H2O (R03026, EC 4.2.1.17). Catalysed by enoyl-CoA hydratase: BN877_I0322; 3-hydroxyacyl-CoA dehydrogenase / enoyl-CoA hydratase / 3-hydroxybutyryl-CoA epimerase: fadB.
27) (S)-3-Hydroxybutanoyl-CoA <=> Acetoacetyl-CoA. (S)-3-Hydroxybutanoyl-CoA + NAD+ <=> Acetoacetyl-CoA + NADH + H+ (R01975, EC 1.1.1.35). Catalysed by 3-hydroxyacyl-CoA dehydrogenase / enoyl-CoA hydratase / 3-hydroxybutyryl-CoA epimerase: fadB.
28) Acetoacetyl-CoA <=> Acetyl-CoA. 2 Acetyl-CoA <=> CoA + Acetoacetyl-CoA (R00238, EC 2.3.1.9). Catalysed by acetyl-CoA C-acetyltransferase: BN877_I0479, BN877_I2618, phbA.

Further reactions:
Hexadecanoic acid => Palmitoyl-CoA. ATP + Hexadecanoic acid + CoA <=> AMP + Palmitoyl-CoA + Diphosphate (R01280, EC 6.2.1.3). Catalysed by long-chain-fatty-acid---CoA ligase: fadD (BN877_I0410).
Hexadecanoyl-[acp] => 3-Oxostearoyl-[acp]. Hexadecanoyl-[acp] + Malonyl-[acyl-carrier protein] <=> 3-Oxostearoyl-[acp] + Acyl-carrier protein + CO2 (R07762, EC 2.3.1.179, 2.3.1.41). Catalysed by 3-oxoacyl-[acyl-carrier-protein] synthase I: fabB; 3-oxoacyl-[acyl-carrier-protein] synthase II: fabF1, fabF2, fabF3.
3-Oxostearoyl-[acp] => (3R)-3-Hydroxyoctadecanoyl-[acyl-carrier protein]. 3-Oxostearoyl-[acp] + NADPH + H+ <=> (3R)-3-Hydroxyoctadecanoyl-[acyl-carrier protein] + NADP+ (R07763, EC 1.1.1.100). Catalysed by 3-oxoacyl-[acyl-carrier protein] reductase: BN877_I0976, fabG1, BN877_I2620, BN877_I2628, fabG2, BN877_II0930, BN877_p0081, BN877_p0084, BN877_p0625.
(3R)-3-Hydroxyoctadecanoyl-[acyl-carrier protein] => (2E)-Octadecenoyl-[acp]. (3R)-3-Hydroxyoctadecanoyl-[acyl-carrier protein] <=> (2E)-Octadecenoyl-[acp] + H2O (R07764, EC 2.3.1.-, 4.2.1.-). Catalysed by 3-hydroxyacyl-[acyl-carrier-protein] dehydratase: fabZ1, fabZ2.
(2E)-Octadecenoyl-[acp] => Octadecanoyl-[acyl-carrier protein]. (2E)-Octadecenoyl-[acp] + NADH + H+ <=> Octadecanoyl-[acyl-carrier protein] + NAD+ (R07765, EC 1.3.1.9). Catalysed by enoyl-[acyl-carrier protein] reductase I: fabI1, fabI2.

Modules complete in this genome:
beta-Oxidation, acyl-CoA synthesis (M00086)
Fatty acid biosynthesis, initiation (M00082)
Fatty acid biosynthesis, elongation (M00083)
